AGORA2 Escherichia coli EC1862: Beta-alanine metabolism
Organism: Escherichia coli EC1862
8 reactions and 18 genes.

reaction | equation | compartment | EC | gene rule | PMID
ABUTD: Aminobutyraldehyde Dehydrogenase | 4-Aminobutanal + H2O + NAD+ => 4-Aminobutanoate + 2 H+ + NADH | cytosol | 1.2.1.-, 1.2.1.19, 1.2.1.3 | (WP_000153502.1 or WP_000048659.1 or WP_000115947.1 or WP_001075666.1 or WP_001301920.1) or BE33_RS16310 or (BE33_RS05510 or WP_000799956.1) or BE33_RS16420 | -
ABUTR: 4-Aminobutyraldehyde:nad[c]+ oxidoreductase | 4-Aminobutanal + H2O + NADP+ <=> 4-Aminobutanoate + 2 H+ + NADPH | cytosol | 1.2.1.3 | WP_000153502.1 or WP_000048659.1 or WP_001075666.1 or WP_000115947.1 or WP_001301920.1 | -
ASP1DC: Aspartate 1-Decarboxylase | L-aspartate + H+ => beta-alanine + CO2 | cytosol | 4.1.1.11, 4.1.1.15 | 1005547.3.116.peg | -
BAMHH: beta-Alanyl-N(pai)-methyl-L-histidine hydrolase | Anserine + H2O <=> 3-Methylhistidine + beta-alanine | cytosol | - | WP_000444585.1 | -
CEBALAOR: N-(D-1-carboxyethyl)-beta-alanine:NAD+ oxidoreductase(beta-alanine-forming) | beta-Alanopine + H2O + NAD+ <=> beta-alanine + H+ + NADH + Pyruvate | cytosol | - | BE33_RS24830 or WP_000624372.1 | -
NABALAAH: N-Acetyl-beta-alanine amidohydrolase | H2O + N-Acetyl-beta-alanine <=> Acetate + beta-alanine | cytosol | - | WP_000271153.1 or BE33_RS21735 or WP_001301829.1 | -
BACOAAL: beta-Alanyl-CoA cmmonia-lyase | beta-Alanyl-CoA <=> H+ + Ammonium + acryloyl-CoA(4-) | cytosol | - | BE33_RS02540 or WP_001230094.1 | -
BAMPPALDOX: Beta-Aminopropion Aldehyde:NAD+ Oxidoreductase | beta-Aminopropion aldehyde + H2O + NAD+ => beta-alanine + 2 H+ + NADH | cytosol | - | (WP_000153502.1 or WP_000048659.1 or WP_001075666.1 or WP_000115947.1 or WP_001301920.1) or BE33_RS16420 | -

Genes: WP_000153502.1, WP_000048659.1, WP_000115947.1, WP_001075666.1, WP_001301920.1, BE33_RS16310, BE33_RS05510, WP_000799956.1, BE33_RS16420, 1005547.3.116.peg, BE33_RS02540, WP_001230094.1, WP_000444585.1, BE33_RS24830, WP_000624372.1, WP_000271153.1, BE33_RS21735, WP_001301829.1